Glucosinolate biosynthesis in Megasphaera elsdenii DSM 20460
Subsystem of Path2Models BMID000000140722, a genome-scale metabolic model of Megasphaera elsdenii DSM 20460. It holds 3 reactions and 1 gene.
The model assigns no subsystems; reactions are grouped by the KEGG pathway of their KEGG reaction, so a group may be only a fragment of its pathway. Arrows are two-way because the pipeline did not curate directions.

- 3-methyl-2-oxobutanoate + L-glutamate ⇌ L-valine zwitterion + 2-oxoglutarate in the intracellular. L-Valine:2-oxoglutarate aminotransferase (EC 2.6.1.42, 2.6.1.6), encoded by MELS_0586.
- 2-oxoglutarate + L-isoleucine zwitterion ⇌ (S)-3-methyl-2-oxovalerate + L-glutamate in the intracellular. L-Isoleucine:2-oxoglutarate aminotransferase (EC 2.6.1.42, 2.6.1.67), encoded by MELS_0586.
- 4-methyl-2-oxopentanoate + L-glutamate ⇌ L-leucine zwitterion + 2-oxoglutarate in the intracellular. L-Leucine:2-oxoglutarate aminotransferase (EC 2.6.1.42, 2.6.1.6, 2.6.1.67), encoded by MELS_0586.